AGORA2 Helicobacter pylori OK310: Pentose phosphate pathway
Organism: Helicobacter pylori OK310
19 reactions and 16 genes.
Reactions are grouped by the subsystem they have in other AGORA2 strains.

reaction | equation | compartment | EC | gene rule | PMID
ARABI: arabinose isomerase | D-Arabinose <=> D-ribulose | cytoplasm | 5.3.1.3 | - | -
RBK_Dr: D-ribulokinase (reversible) | ATP + D-ribulose <=> ADP + proton + D-ribulose 5-phosphate(2-) | cytoplasm | 2.7.1.16, 2.7.1.47 | WP_015428565.1 or HPOK310_RS00590 | -
RPE: Ribulose 5-Phosphate 3-Epimerase | D-ribulose 5-phosphate(2-) <=> D-xylulose 5-phosphate(2-) | cytoplasm | 5.1.3.1 | WP_015429582.1 or HPOK310_RS07440 | -
TDPGAT: D-xylulose-5-phosphate:thiamin diphosphate glycolaldehydetransferase | proton + Thiamine diphosphate + D-xylulose 5-phosphate(2-) <=> alpha,beta-Dihydroxyethyl-ThDP + Glyceraldehyde 3-phosphate | cytoplasm | - | WP_015428747.1 | -
TALA: Transaldolase | Glyceraldehyde 3-phosphate + Sedoheptulose 7-phosphate <=> D-Erythrose 4-phosphate + D-Fructose 6-phosphate | cytoplasm | 2.2.1.2 | 1248726.3.1441_41.peg | -
FBA3: Sedoheptulose 1,7-bisphosphate D-glyceraldehyde-3-phosphate-lyase | Sedoheptulose 1,7-bisphosphate <=> Dihydroxyacetone phosphate + D-Erythrose 4-phosphate | cytoplasm | 4.1.2.13 | HPOK310_RS00925 | -
TKT2: Transketolase | D-Erythrose 4-phosphate + D-xylulose 5-phosphate(2-) <=> D-Fructose 6-phosphate + Glyceraldehyde 3-phosphate | cytoplasm | 2.2.1.1 | 1248726.3.387_42.peg | -
TKT1: Transketolase | alpha-D-Ribose 5-phosphate + D-xylulose 5-phosphate(2-) <=> Glyceraldehyde 3-phosphate + Sedoheptulose 7-phosphate | cytoplasm | 2.2.1.1 | 1248726.3.387_42.peg | -
RPI: Ribose-5-Phosphate Isomerase | alpha-D-Ribose 5-phosphate <=> D-ribulose 5-phosphate(2-) | cytoplasm | 5.3.1.6 | 1248726.3.809_40.peg | -
G6PBDH: beta-D-Glucose-6-phosphateNADP+ 1-oxoreductase | beta-D-glucose 6-phosphate + Nicotinamide adenine dinucleotide phosphate <=> 6-phospho-D-glucono-1,5-lactone + proton + Nicotinamide adenine dinucleotide phosphate - reduced | cytoplasm | 1.1.1.49 | 1248726.3.1069_46.peg | -
G6PDH2r: Glucose 6-Phosphate Dehydrogenase | D-Glucose 6-phosphate + Nicotinamide adenine dinucleotide phosphate <=> 6-phospho-D-glucono-1,5-lactone + proton + Nicotinamide adenine dinucleotide phosphate - reduced | cytoplasm | 1.1.1.363, 1.1.1.49 | 1248726.3.1069_46.peg | -
PGL: 6-Phosphogluconolactonase | 6-phospho-D-glucono-1,5-lactone + Water => 6-Phospho-D-gluconate + proton | cytoplasm | 3.1.1.31 | 1248726.3.1070_31.peg | -
EDD: 6-phosphogluconate dehydratase | 6-Phospho-D-gluconate => 2-Dehydro-3-deoxy-D-gluconate 6-phosphate + Water | cytoplasm | 4.2.1.12 | 1248726.3.1068_2.peg | -
EDA: 2-dehydro-3-deoxy-phosphogluconate aldolase | 2-Dehydro-3-deoxy-D-gluconate 6-phosphate => Glyceraldehyde 3-phosphate + Pyruvate | cytoplasm | 4.1.2.14 | - | -
GLCDepp: Glucose dehydrogenase (ubiquinone-8 as acceptor), periplasmatic | D-glucose [periplasm] + Water [periplasm] + Ubiquinone-8 [cytoplasm] => D-gluconate [periplasm] + proton [periplasm] + Ubiquinol-8 [cytoplasm] | several | - | - | -
GNK: gluconokinase | ATP + D-gluconate => 6-Phospho-D-gluconate + ADP + proton | cytoplasm | 2.7.1.12 | - | -
PPM: Phosphopentomutase | alpha-D-Ribose 1-phosphate <=> alpha-D-Ribose 5-phosphate | cytoplasm | 5.4.2.-, 5.4.2.2, 5.4.2.7 | WP_015429313.1 or HPOK310_RS05575 | -
PRPPS: Phosphoribosylpyrophosphate Synthetase | ATP + alpha-D-Ribose 5-phosphate <=> AMP + proton + 5-Phospho-alpha-D-ribose 1-diphosphate | cytoplasm | 2.7.6.1 | HPOK310_RS03065 or WP_001867498.1 | -
r0570: 2-Deoxy-D-Ribose 1-Phosphate 1, 5-Phosphomutase Ec:5.4.2.7 | 2-Deoxy-D-ribose 1-phosphate <=> 2-deoxy-D-ribose 5-phosphate(2-) | cytoplasm | 5.4.2.7 | HPOK310_RS05575 or WP_015429313.1 | -